R_reduced_model_CF_WT_P4_Bio143 (LewisLabUCSD/iCHO3K): TRANSPORT, ENDOPLASMIC RETICULAR (part 2 of 2)
Organism: an organism or community that the file does not name
251 reactions and 46 genes.

120. estradiol intracellular transport
   estradiol c [endoplasmic reticulum] <=> estradiol c [cytosol]

121. glucuronidated compound transport
   16-glucuronide-estriol [cytosol] <=> 16-glucuronide-estriol [endoplasmic reticulum]

122. estriol intracellular transport
   estriol c [endoplasmic reticulum] <=> estriol c [cytosol]

123. glucuronidated compound transport
   estrone 3-glucosiduronic acid [cytosol] <=> estrone 3-glucosiduronic acid [endoplasmic reticulum]

124. estrone intracellular transport
   estrone cytosol [endoplasmic reticulum] <=> estrone cytosol [cytosol]

125. FADH2 transporter, endoplasmic reticulum
   FADH2 [cytosol] => FADH2 [endoplasmic reticulum]

126. FAD transporter, endoplasmic reticulum
   FAD [endoplasmic reticulum] => FAD [cytosol]

127. FOR transporter, endoplasmic reticulum
   formate [cytosol] <=> formate [endoplasmic reticulum]

128. transport of Farnesyl diphosphate into the endoplasmic reticulum
   farnesyl diphosphate [cytosol] <=> farnesyl diphosphate [endoplasmic reticulum]

129. glucose 6-phosphate, inorganic phosphate antiport, endoplasmic reticular transport
   phosphate [endoplasmic reticulum] + d-glucose 6-phosphate [cytosol] <=> phosphate [cytosol] + d-glucose 6-phosphate [endoplasmic reticulum]
   Genes: Slc37a1 or Slc37a4 or Slc37a2

130. glucose 6-phosphate endoplasmic reticular transport via diffusion
   d-glucose 6-phosphate [cytosol] <=> d-glucose 6-phosphate [endoplasmic reticulum]
   Genes: Slc37a3 or Slc37a4

131. glucosaminyl-acylphosphatidylinositol ER flippase
   glucosaminyl-acylphosphatidylinositol [cytosol] => glucosaminyl-acylphosphatidylinositol [endoplasmic reticulum]

132. GDP cytosol - ER transport
   gdp c10h12n5o11p2 [cytosol] <=> GDP [endoplasmic reticulum]

133. D-glucurono-6,3-lactone transport, endoplasmic reticulum
   d-glucurono-6,3-lactone [cytosol] <=> d-glucurono-6,3-lactone [endoplasmic reticulum]

134. glucose transport, endoplasmic reticulum
   d-glucose [cytosol] <=> d-glucose [endoplasmic reticulum]

135. glucuronate transport, endoplasmic reticulum
   d-glucuronate [cytosol] => d-glucuronate [endoplasmic reticulum]

136. intracellular transport
   l-glutamate(1-) [cytosol] <=> l-glutamate(1-) [endoplasmic reticulum]

137. glutathione transport via diffusion
   reduced glutathione [cytosol] <=> reduced glutathione [endoplasmic reticulum]

138. gulonolactone endoplasmic reticular transport
   l-gulono-1,4-lactone [cytosol] => l-gulono-1,4-lactone [endoplasmic reticulum]

139. L-gulonate endoplasmic reticular export
   l-gulonate [endoplasmic reticulum] => l-gulonate [cytosol]

140. Hydrogen peroxide transport, endoplasmic reticulum
   hydrogen peroxide [cytosol] <=> hydrogen peroxide [endoplasmic reticulum]

141. H2O endoplasmic reticulum transport
   h2o [cytosol] <=> h2o [endoplasmic reticulum]
   Genes: Aqp5 or Aqp11

142. hydroxylated estrogen derivative transport
   4,17 dihydroxy estradiol [cytosol] <=> 4,17 dihydroxy estradiol [endoplasmic reticulum]

143. Prostaglandin-Endoperoxide Synthase
   2 H+ [cytosol] + prostaglandin g1 [cytosol] <=> h2o [endoplasmic reticulum] + prostaglandin h1 [cytosol]
   Genes: Ptgs2 or Ptgs1

144. 7Alpha-Hydroxycholest-4-En-3-One 12Alpha-Hydroxylase
   (25r)-3alpha,7alpha,12alpha-trihydroxy-5beta-cholestan-26-oyl coenzyme a [cytosol] <=> 3alpha,7alpha,12alpha-trihydroxy-5beta-cholestanoyl-coa [endoplasmic reticulum]
   Genes: LOC100770995

145. Transport of Protein-linked serine residue (glycosaminoglycan attachment site), Endoplasmic Reticulum
   protein-linked serine residue (glycosaminoglycan attachment site) [lysosome] <=> protein-linked serine residue (glycosaminoglycan attachment site) [endoplasmic reticulum]

146. H transporter, endoplasmic reticulum
   H+ [cytosol] <=> H+ [endoplasmic reticulum]

147. leukotriene intracellular transport
   leukotriene a4 cytosol [cytosol] <=> leukotriene a4 cytosol [endoplasmic reticulum]

148. leukotriene intracellular transport
   5,12-dihydroxy-6,8,10,14-eicosatetraenoic acid [cytosol] <=> leukotriene b4(1-) [endoplasmic reticulum]

149. leukotriene intracellular transport
   leukotriene d4 er [cytosol] <=> leukotriene d4 er [endoplasmic reticulum]

150. NADH transporter, endoplasmic reticulum
   NADH [cytosol] => NADH [endoplasmic reticulum]

151. NADPH transporter, endoplasmic reticulum
   NADPH [cytosol] => NADPH [endoplasmic reticulum]

152. NADP transporter, endoplasmic reticulum
   NADP+ [endoplasmic reticulum] => NADP+ [cytosol]

153. NAD transporter, endoplasmic reticulum
   NAD+ [endoplasmic reticulum] => NAD+ [cytosol]

154. Ammonia Er Transport, Diffusion
   ammonium [endoplasmic reticulum] <=> ammonium [cytosol]

155. O2 transport, endoplasmic reticulum
   o2 [cytosol] <=> o2 [endoplasmic reticulum]

156. phosphatidate scramblase
   phosphatidate(2-) [cytosol] <=> phosphatidate(2-) [endoplasmic reticulum]

157. phosphatidylcholine scramblase
   phosphatidylcholine [cytosol] <=> phosphatidylcholine [endoplasmic reticulum]

158. Transport of Lysophosphatidylethanolamine
   2 phosphatidylethanolamine [cytosol] <=> 2 phosphatidylethanolamine [endoplasmic reticulum]
   Genes: Fabp1

159. phosphate transport, endoplasmic reticulum
   phosphate [endoplasmic reticulum] <=> phosphate [cytosol]
   Genes: Slc37a4

160. Diphosphate transporter, endoplasmic reticulum
   diphosphate [cytosol] <=> diphosphate [endoplasmic reticulum]

161. pregnenolone intracellular transport
   pregnenolone [cytosol] <=> pregnenolone [endoplasmic reticulum]

162. Prostaglandin I2 transport (ER)
   prostaglandin i2 [cytosol] <=> prostaglandin i2 [endoplasmic reticulum]

163. phosphatidylserine scramblase
   phosphatidylserine [cytosol] <=> phosphatidylserine [endoplasmic reticulum]

164. retinoyl glucuronide efflux (13-cis) from ER
   13-cis-Retinoyl-beta-glucuronide [endoplasmic reticulum] => 13-cis-Retinoyl-beta-glucuronide [cytosol]

165. retinoyl glucuronide efflux (13-cis)
   13-cis-Retinoyl-beta-glucuronide [cytosol] => 13-cis-Retinoyl-beta-glucuronide [extracellular space]

166. retinoyl glucuronide efflux from ER
   Retinoyl beta-glucuronide [endoplasmic reticulum] => Retinoyl beta-glucuronide [cytosol]

167. retinoic acid transport in ER
   retinoate [cytosol] => retinoate [endoplasmic reticulum]

168. retinoic acid transport in ER (13-cis)
   13-cis-retinoate [cytosol] => 13-cis-retinoate [endoplasmic reticulum]

169. Fatty Acid Intracellular Transport
   rtotal c [cytosol] <=> r total [endoplasmic reticulum]

170. sph1p intracellular transport
   sphinganine 1 phosphate c18h39no5p [cytosol] <=> sphinganine 1 phosphate c18h39no5p [endoplasmic reticulum]

171. sphingosine intracellular transport
   sphingosine cytosol [cytosol] <=> sphingosine cytosol [endoplasmic reticulum]

172. sphingosine-1-phosphate transport
   sphingosine 1-phosphate [cytosol] <=> sphingosine 1-phosphate [endoplasmic reticulum]
   Genes: Spns1 or Spns2 or Spns3

173. L-ascorbate transport via facilitated diffusion
   l-ascorbate [endoplasmic reticulum] <=> l-ascorbate [cytosol]

174. fatty acyl-CoA transport via diffusion
   nervonyl coenzyme a [endoplasmic reticulum] <=> nervonyl coenzyme a [cytosol]

175. fatty acyl-CoA transport via diffusion
   9-octadecenoyl-coa; cis-9-octadecenoyl-coa [endoplasmic reticulum] <=> 9-octadecenoyl-coa; cis-9-octadecenoyl-coa [cytosol]

176. SameRxns040
   l-serine [endoplasmic reticulum] <=> l-serine [cytosol]

177. SameRxns045
   d-galactosyl-n-acylsphingosine [endoplasmic reticulum] <=> d-galactosyl-n-acylsphingosine [cytosol]

178. SameRxns054
   alpha-Cehc [endoplasmic reticulum] <=> alpha-Cehc [extracellular space]

179. SameRxns056
   gama-carboxyethyl-hydroxychroman [endoplasmic reticulum] <=> gama-carboxyethyl-hydroxychroman [extracellular space]

180. SameRxns058
   alpha-cehc-glucuronide [endoplasmic reticulum] <=> alpha-cehc-glucuronide [extracellular space]

181. SameRxns060
   gama-cehc-glucuronide [endoplasmic reticulum] <=> gama-cehc-glucuronide [extracellular space]

182. SameRxns110
   phosphatidylinositol 4,5-bisphosphate [endoplasmic reticulum] <=> phosphatidylinositol 4,5-bisphosphate [cytosol]

183. SameRxns129
   acetate [endoplasmic reticulum] <=> acetate [extracellular space]

184. SameRxns166
   all-trans-retinol [extracellular space] => all-trans-retinol [endoplasmic reticulum]

185. fatty acyl-CoA transport via diffusion
   tetracosapentaenoyl coenzyme a, n-6 [endoplasmic reticulum] <=> tetracosapentaenoyl coenzyme a, n-6 [cytosol]

186. fatty acyl-CoA transport via diffusion
   tetracosahexaenoyl coenzyme a [endoplasmic reticulum] <=> tetracosahexaenoyl coenzyme a [cytosol]

187. glucuronidated compound transport
   testosterone 3-glucosiduronic acid [cytosol] <=> testosterone 3-glucosiduronic acid [endoplasmic reticulum]

188. testosterone intracellular transport
   tststerone c [endoplasmic reticulum] <=> tststerone c [cytosol]

189. fatty acyl-CoA transport via diffusion
   tetracosatetraenoyl coenzyme a [endoplasmic reticulum] <=> tetracosatetraenoyl coenzyme a [cytosol]
   Genes: Slc27a1 or Slc27a6 or Slc27a2

190. thromboxane A2 intracellular transport
   thromboxane a2 [cytosol] <=> thromboxane a2 [endoplasmic reticulum]

191. Thromboxane B2 transport
   thromboxane-b2 [cytosol] <=> thromboxane b2 [endoplasmic reticulum]
   Genes: Slc22a1 or Slc22a2 or Slc22a3

192. Transport of W-Hydroxyl Arachidonic Acid, Intracellular
   h2o [endoplasmic reticulum] + atp c10h12n5o13p3 [endoplasmic reticulum] + w-hydroxyl arachidonic acid [endoplasmic reticulum] => H+ [endoplasmic reticulum] + adp c10h12n5o10p2 [endoplasmic reticulum] + phosphate [endoplasmic reticulum] + w-hydroxyl arachidonic acid [cytosol]

193. w hydroxy testosterone transport
   w hydroxy testosterone; 19-hydroxytestosterone [cytosol] <=> w hydroxy testosterone; 19-hydroxytestosterone [endoplasmic reticulum]

194. SameRxns128
   w hydroxy testosterone; 19-hydroxytestosterone [endoplasmic reticulum] <=> w hydroxy testosterone; 19-hydroxytestosterone [extracellular space]

195. lipid, flip-flop intracellular transport
   7alpha,12alpha-dihydroxycholest-4-en-3-one [cytosol] <=> 7alpha,12alpha-dihydroxycholest-4-en-3-one [endoplasmic reticulum]

196. 24 trihydroxy cholesterol transport
   7-alpha,24(s)-dihydroxycholesterol [endoplasmic reticulum] <=> 7-alpha,24(s)-dihydroxycholesterol [cytosol]

197. 25 trihydroxy cholesterol transport
   7-alpha,25-dihydroxycholesterol [endoplasmic reticulum] <=> 7-alpha,25-dihydroxycholesterol [cytosol]

198. 27 trihydroxy cholesterol transport
   7-alpha,27-dihydroxycholesterol [endoplasmic reticulum] <=> 7-alpha,27-dihydroxycholesterol [cytosol]

199. Transport reaction
   myo-inositol [cytosol] => myo-inositol [endoplasmic reticulum]

200. Free diffusion
   alpha-d-ribose 5-phosphate [cytosol] <=> alpha-d-ribose 5-phosphate [endoplasmic reticulum]

201. Free diffusion
   d-ribulose 5-phosphate(2-) [cytosol] <=> d-ribulose 5-phosphate(2-) [endoplasmic reticulum]

202. Postulated transport reaction
   udpglucose [cytosol] <=> udpglucose [endoplasmic reticulum]

203. UDP-Glc endoplasmic reticulum transport via CMP antiport
   udpglucose [cytosol] + ump c9h11n2o9p [endoplasmic reticulum] <=> ump c9h11n2o9p [cytosol] + udpglucose [endoplasmic reticulum]

204. UDPGlcA endoplasmic reticulum transport via UMP antiport
   ump c9h11n2o9p [cytosol] + udp-d-glucuronate [endoplasmic reticulum] <=> udp-d-glucuronate [cytosol] + ump c9h11n2o9p [endoplasmic reticulum]
   Genes: Slc35d1

205. Utilized transport
   udp-d-glucuronate [cytosol] <=> udp-d-glucuronate [endoplasmic reticulum]

206. HMR 6385
   udpgalactose [cytosol] + ump c9h11n2o9p [endoplasmic reticulum] => ump c9h11n2o9p [cytosol] + udpgalactose [endoplasmic reticulum]
   Genes: Slc35a2

207. UDP-Xyl endoplasmic reticular transport via CMP antiport
   ump c9h11n2o9p [endoplasmic reticulum] + udp-d-xylose [cytosol] <=> ump c9h11n2o9p [cytosol] + udp-d-xylose [endoplasmic reticulum]

208. UDP-GalNAc endoplasmic reticulum transport via CMP antiport
   ump c9h11n2o9p [endoplasmic reticulum] + udp-n-acetyl-d-galactosamine [cytosol] <=> ump c9h11n2o9p [cytosol] + udp-n-acetyl-d-galactosamine(2-) [endoplasmic reticulum]
   Genes: Slc35d1

209. UMP transport (ER)
   ump c9h11n2o9p [cytosol] <=> ump c9h11n2o9p [endoplasmic reticulum]

210. Drug/Metabolite Transporter (DMT) TCDB:2.A.7.12.7
   udp-n-acetyl-d-glucosamine [cytosol] + ump c9h11n2o9p [endoplasmic reticulum] => udp-n-acetyl-d-glucosamine [endoplasmic reticulum] + ump c9h11n2o9p [cytosol]
   Genes: Slc35a3

211. Transport reaction
   arachidonic acid [lysosome] => arachidonic acid [endoplasmic reticulum]

212. N-acetyl-D-mannosamine postulated transport reaction
   n-acetyl-d-mannosamine [endoplasmic reticulum] => n-acetyl-d-mannosamine [extracellular space]

213. Active transport
   cholate c [cytosol] <=> cholate c [endoplasmic reticulum]

214. solute carrier family 27 (fatty acid transporter), member 5 TCDB:4.C.1.1.5 TCDB:4.C.1.1.8
   stearidonic acid c18:4, n-3 [lysosome] => stearidonic acid c18:4, n-3 [endoplasmic reticulum]
   Genes: Slc27a5

215. choloyl-CoA postulated transport reaction, ER
   choloyl-coa(4-) [endoplasmic reticulum] <=> choloyl-coa(4-) [cytosol]

216. Facilitated diffusion
   chenodeoxycholate [cytosol] <=> chenodeoxycholate [endoplasmic reticulum]

217. Postulated transport reaction
   n-[(r)-pantothenoyl]-l-cysteinate [cytosol] <=> n-[(r)-pantothenoyl]-l-cysteinate [mitochondrion]

218. Transport reaction
   3alpha,7alpha-dihydroxy-5beta-cholestanate [cytosol] => 3alpha,7alpha-dihydroxy-5beta-cholestanate [endoplasmic reticulum]

219. Transport reaction
   3alpha,7alpha,12alpha-trihydroxy-5beta-cholestanoate [cytosol] => 3alpha,7alpha,12alpha-trihydroxy-5beta-cholestanoate [endoplasmic reticulum]

220. Transport reaction
   chenodeoxycholoyl coenzyme a [endoplasmic reticulum] <=> chenodeoxycholoyl coenzyme a [cytosol]

221. Vesicular transport
   hexadecenoate (n-c16:1) [lysosome] => hexadecenoate (n-c16:1) [endoplasmic reticulum]

222. Transport reaction
   linoleic coenzyme a [cytosol] <=> linoleic coenzyme a [endoplasmic reticulum]

223. ATP-binding Cassette (ABC) TCDB:3.A.1.208.8
   atp c10h12n5o13p3 [cytosol] + h2o [cytosol] + Taurolithocholic acid 3-sulfate [cytosol] => H+ [cytosol] + phosphate [cytosol] + adp c10h12n5o10p2 [cytosol] + Taurolithocholic acid 3-sulfate [extracellular space]
   Genes: Abcc1

224. Utilized transport
   phosphate [cytosol] + sodium [cytosol] <=> phosphate [endoplasmic reticulum] + sodium [endoplasmic reticulum]

225. Utilized transport
   diphosphate [cytosol] + phosphate [endoplasmic reticulum] <=> phosphate [cytosol] + diphosphate [endoplasmic reticulum]

226. Transport of 16Alpha-Hydroxydehydroepiandrosterone, Endoplasmatic Reticulum
   atp c10h12n5o13p3 [cytosol] + h2o [cytosol] + 16alpha-hydroxydehydroepiandrosterone [endoplasmic reticulum] => H+ [cytosol] + phosphate [cytosol] + adp c10h12n5o10p2 [cytosol] + 16alpha-hydroxydehydroepiandrosterone [cytosol]
   Genes: Slc22a11

227. Phytoceramide Transport, Endoplasmatic Reticulum
   phytoceramide [cytosol] => phytoceramide [endoplasmic reticulum]
   Genes: Mtmr3

228. Dihydroceramide Transport, Endoplasmatic Reticulum
   dihydroceramide [cytosol] => dihydroceramide [endoplasmic reticulum]

229. Alkaline Ceramidase 1 (Acer1) Or Alkaline Ceramidase 3 (Acer3)
   h2o + dihydroceramide => r total + sphinganine c18h40no2  (endoplasmic reticulum)
   Genes: Acer1 or Acer3

230. sphinganine intracellular transport
   sphinganine c18h40no2 [endoplasmic reticulum] <=> sphinganine c18h40no2 [cytosol]

231. Transport of 3-oxo-dihomo-gama-linolenoyl-coa, Endoplasmatic Reticulum
   3-oxo-dihomo-gama-linolenoyl-coa [cytosol] <=> 3-oxo-dihomo-gama-linolenoyl-coa [endoplasmic reticulum]

232. Transport of (2E,8Z,11Z,14Z)-icosatetraenoyl-CoA(4-), Endoplasmatic Reticulum
   (2E,8Z,11Z,14Z)-icosatetraenoyl-CoA(4-) [cytosol] <=> (2E,8Z,11Z,14Z)-icosatetraenoyl-CoA(4-) [endoplasmic reticulum]

233. Transport of 20-hydroxycholesterol, Endoplasmatic Reticulum
   20-hydroxycholesterol [mitochondrion] <=> 20-hydroxycholesterol [endoplasmic reticulum]

234. Transport of hexadecanediocacid, endoplasmic reticulum
   hexadecanediocacid [cytosol] <=> hexadecanediocacid [endoplasmic reticulum]

235. Intracellular Transport of Cortisone
   cortisone [endoplasmic reticulum] <=> cortisone [cytosol]

236. HMR 9627
   galactosyl glucosyl ceramide [endoplasmic reticulum] <=> galactosyl glucosyl ceramide [cytosol]

237. HMR 9628
   glutathione disulfide (oxidized glutathione) [endoplasmic reticulum] <=> oxidized glutathione [cytosol]

238. Phytosphingosine Transport, from Er to Cytosol (Flippase?)
   phytosphingosine [endoplasmic reticulum] => phytosphingosine [cytosol]

239. HMR 0966
   5(s)-hete [cytosol] => 5(s)-hete [endoplasmic reticulum]

240. HMR_6430
   13'-carboxy-alpha-tocotrienol [endoplasmic reticulum] => 13'-carboxy-alpha-tocotrienol [cytosol]

241. Transport of squalene 2,3-epoxide to the cytosol
   s squalene 2 3 epoxide c30h50o [endoplasmic reticulum] <=> squalene 2,3-epoxide [cytosol]

242. Transport of 3Alpha-Hydroxy-5Beta-Androstan-17-One, Endoplasmatic Reticulum
   atp c10h12n5o13p3 [cytosol] + h2o [cytosol] + 3alpha-hydroxy-5beta-androstan-17-one [endoplasmic reticulum] => H+ [cytosol] + phosphate [cytosol] + adp c10h12n5o10p2 [cytosol] + 3alpha-hydroxy-5beta-androstan-17-one [cytosol]

243. Transport of 3alpha-Hydroxy-5beta-androstan-17-one
   3alpha-hydroxy-5beta-androstan-17-one [cytosol] <=> 3alpha-hydroxy-5beta-androstan-17-one [endoplasmic reticulum]

244. BiGGRxn56
   atp c10h12n5o13p3 [cytosol] + h2o [cytosol] + calcium(2+) [endoplasmic reticulum] <=> H+ [cytosol] + phosphate [cytosol] + adp c10h12n5o10p2 [cytosol] + calcium [cytosol]
   Genes: Atp2a2 or Atp2a1 or Atp2c1 or Atp2c2

245. Calcium ATPase, endoplasmic reticulum
   atp c10h12n5o13p3 [cytosol] + h2o [cytosol] + 2 calcium [cytosol] => phosphate [cytosol] + adp c10h12n5o10p2 [cytosol] + H+ [endoplasmic reticulum] + 2 calcium(2+) [endoplasmic reticulum]
   Genes: Atp2a3

246. GDPFuc ER transport via GMP antiport
   gdp-l-fucose [cytosol] + gmp(3-) [endoplasmic reticulum] <=> gdp-l-fucose [endoplasmic reticulum] + gmp c10h12n5o8p [cytosol]

247. GMP transport (ER)
   gmp c10h12n5o8p [cytosol] <=> gmp(3-) [endoplasmic reticulum]

248. fatty acyl-CoA transport via diffusion
   (9Z,12Z,15Z-Octadecatrienoyl) coenzyme A [endoplasmic reticulum] <=> (9Z,12Z,15Z-Octadecatrienoyl) coenzyme A [cytosol]

249. fatty acyl-CoA transport via diffusion
   cis-vaccenoyl CoA [endoplasmic reticulum] <=> cis-vaccenoyl CoA [cytosol]

250. lipid, flip-flop intracellular transport
   7alpha-hydroxycholest-4-en-3-one [cytosol] <=> 7alpha-hydroxycholest-4-en-3-one [endoplasmic reticulum]

251. Active transport
   h2o [endoplasmic reticulum] + atp c10h12n5o13p3 [endoplasmic reticulum] + 7alpha-hydroxycholest-4-en-3-one [endoplasmic reticulum] => H+ [endoplasmic reticulum] + adp c10h12n5o10p2 [endoplasmic reticulum] + phosphate [endoplasmic reticulum] + 7alpha-hydroxycholest-4-en-3-one [cytosol]